# Pantothenate and CoA biosynthesis - Vibrio cholerae O1 MJ-1236
KEGG pathway vcj00770
Organism: Vibrio cholerae O1 MJ-1236 (Prokaryotes > Bacteria > other Gammaproteobacteria > Vibrio)
The steps and any description are KEGG's general ones. This genome's genes are matched to them by orthology.
Class: Metabolism > Metabolism of cofactors and vitamins

## Coenzyme A biosynthesis, pantothenate => CoA (module M00120, complete in this genome)
1. Pantothenate => D-4'-Phosphopantothenate. ATP + Pantothenate <=> ADP + D-4'-Phosphopantothenate (R03018, EC 2.7.1.33). Catalysed by type I pantothenate kinase: VCD_001304.
2. D-4'-Phosphopantothenate => (R)-4'-Phosphopantothenoyl-L-cysteine. CTP + D-4'-Phosphopantothenate + L-Cysteine <=> CMP + Diphosphate + (R)-4'-Phosphopantothenoyl-L-cysteine (R04231, EC 6.3.2.5). Catalysed by phosphopantothenoylcysteine decarboxylase / phosphopantothenate---cysteine ligase: VCD_001401.
3. (R)-4'-Phosphopantothenoyl-L-cysteine => Pantetheine 4'-phosphate. (R)-4'-Phosphopantothenoyl-L-cysteine <=> Pantetheine 4'-phosphate + CO2 (R03269, EC 4.1.1.36). Catalysed by phosphopantothenoylcysteine decarboxylase / phosphopantothenate---cysteine ligase: VCD_001401.
4. Pantetheine 4'-phosphate <=> Dephospho-CoA. ATP + Pantetheine 4'-phosphate <=> Diphosphate + Dephospho-CoA (R03035, EC 2.7.7.3). Catalysed by pantetheine-phosphate adenylyltransferase: VCD_001394.
5. Dephospho-CoA => CoA. ATP + Dephospho-CoA <=> ADP + CoA (R00130, EC 2.7.1.24). Catalysed by dephospho-CoA kinase: VCD_001928.

## Pantothenate biosynthesis, valine/L-aspartate => pantothenate (module M00119, partly present)
1. L-Valine <=> 3-Methyl-2-oxobutanoic acid. L-Valine + 2-Oxoglutarate <=> 3-Methyl-2-oxobutanoic acid + L-Glutamate (R01214, EC 2.6.1.42). Catalysed by branched-chain amino acid aminotransferase: VCD_001497.
2. 3-Methyl-2-oxobutanoic acid => 2-Dehydropantoate. 5,10-Methylenetetrahydrofolate + 3-Methyl-2-oxobutanoic acid + H2O <=> Tetrahydrofolate + 2-Dehydropantoate (R01226, EC 2.1.2.11). Catalysed by 3-methyl-2-oxobutanoate hydroxymethyltransferase: VCD_001018.
3. 2-Dehydropantoate <=> (R)-Pantoate. (R)-Pantoate + NADP+ <=> 2-Dehydropantoate + NADPH + H+ (R02472, EC 1.1.1.169). Catalysed by 2-dehydropantoate 2-reductase: VCD_002036.
4. New starting compound: L-Aspartate => beta-Alanine. L-Aspartate <=> beta-Alanine + CO2 (R00489, EC 4.1.1.11). Catalysed by aspartate 1-decarboxylase: VCD_003193.
5. (R)-Pantoate + beta-Alanine => Pantothenate. ATP + (R)-Pantoate + beta-Alanine <=> AMP + Diphosphate + Pantothenate (R02473, EC 6.3.2.1). Catalysed by pantoate--beta-alanine ligase: VCD_001019.

## Further reactions
  3-Aminopropanal => beta-Alanine. 3-Aminopropanal + NAD+ + H2O <=> beta-Alanine + NADH + H+ (R00904, EC 1.2.1.3). Catalysed by aldehyde dehydrogenase (NAD+): VCD_003508.
  Pantetheine 4'-phosphate <=> Dephospho-CoA. Dephospho-CoA + H2O <=> Pantetheine 4'-phosphate + AMP (R03036, EC 3.6.1.9). Catalysed by nucleoside triphosphate diphosphatase: VCD_001904.
  CoA + Apo-[acyl-carrier protein] => Acyl-carrier protein + Adenosine 3',5'-bisphosphate. CoA + Apo-[acyl-carrier protein] <=> Adenosine 3',5'-bisphosphate + Acyl-carrier protein (R01625, EC 2.7.8.7). Catalysed by holo-[acyl-carrier protein] synthase: VCD_001897; enterobactin synthetase component D / holo-[acyl-carrier protein] synthase: VCD_003545.
  Acyl-carrier protein => Pantetheine 4'-phosphate + Apo-[acyl-carrier protein]. Acyl-carrier protein + H2O <=> Pantetheine 4'-phosphate + Apo-[acyl-carrier protein] (R01623, EC 3.1.4.14). Catalysed by acyl carrier protein phosphodiesterase: VCD_000551.
  Pyruvate => (S)-2-Acetolactate. (S)-2-Acetolactate + CO2 <=> 2 Pyruvate (R00226, EC 2.2.1.6). Catalysed by acetolactate synthase I/II/III large subunit: VCD_001499, VCD_001873, VCD_002786; acetolactate synthase I/III small subunit: VCD_001874; acetolactate synthase II small subunit: VCD_001498.
  (S)-2-Acetolactate => (R)-2,3-Dihydroxy-3-methylbutanoate. (R)-2,3-Dihydroxy-3-methylbutanoate + NADP+ <=> (S)-2-Acetolactate + NADPH + H+ (R04439, EC 1.1.1.86). Catalysed by ketol-acid reductoisomerase: VCD_001447.
  (R)-2,3-Dihydroxy-3-methylbutanoate => 3-Methyl-2-oxobutanoic acid. (R)-2,3-Dihydroxy-3-methylbutanoate <=> 3-Methyl-2-oxobutanoic acid + H2O (R04441, EC 4.2.1.9). Catalysed by dihydroxy-acid dehydratase: VCD_001496.
  Pantetheine => Pantetheine 4'-phosphate. ATP + Pantetheine <=> ADP + Pantetheine 4'-phosphate (R02971, EC 2.7.1.33). Catalysed by type I pantothenate kinase: VCD_001304.
  N-((R)-Pantothenoyl)-L-cysteine => (R)-4'-Phosphopantothenoyl-L-cysteine. ATP + N-((R)-Pantothenoyl)-L-cysteine <=> ADP + (R)-4'-Phosphopantothenoyl-L-cysteine (R04391, EC 2.7.1.33). Catalysed by type I pantothenate kinase: VCD_001304.

## Other genes on the map
  /: holo-[acyl-carrier protein] synthase [EC:6.3.2.14 2.7.8.7]

## Modules complete in this genome
  Valine/isoleucine biosynthesis, pyruvate => valine / 2-oxobutanoate => isoleucine (M00019)
  Coenzyme A biosynthesis, pantothenate => CoA (M00120)
